filtered-Reactions.tbl (DriesClose/Validation-PaRMMoSaHN): choline biosynthesis III
Organism: an organism or community that the file does not name
4 reactions and 1 gene.

reaction | equation | compartment | EC | gene rule | PMID
CDP-choline:1,2-diacyl-sn-glycerol cholinephosphotransferase | CDPcholine + 1,2-Diacyl-sn-glycerol → H+ + CMP + Lecithin | cytosol | 2.7.8.2, 2.7.8.16 | EABAIN_09780 | -
CDP-choline:1-alkyl-2-acetylglycerol cholinephosphotransferase | CDPcholine + 1-Alkyl-2-acetyl-sn-glycerol ⇌ H+ + CMP + 2-Acetyl-1-alkyl-sn-glycero-3-phosphocholine | cytosol | 2.7.8.2, 2.7.8.16 | EABAIN_09780 | -
CMP-N-trimethyl-2-aminoethylphosphonate:1,2-diacylglycerol cholinephosphotransferase | 1,2-Diacyl-sn-glycerol + CMP-2-trimethylaminoethylphosphonate ⇌ H+ + CMP + Diacylglyceryl-2-trimethylaminoethylphosphonate | cytosol | 2.7.8.2, 2.7.8.16 | EABAIN_09780 | -
rxn07266 | CDPcholine + 1-Alkyl-2-acylglycerol ⇌ H+ + CMP + 1-Radyl-2-acyl-sn-glycero-3-phosphocholine | cytosol | 2.7.8.2, 2.7.8.16 | EABAIN_09780 | -